Organism: Alistipes putredinis DSM 17216
Category: Metabolite Pathway / Metabolic
Propagated by homology from SMP0000991

Description:
The biosynthesis of isoprenoids starts with a D-glyceraldehyde 3-phosphate interacting with a hydrogen ion through a 1-deoxyxylulose-5-phosphate synthase resulting in a carbon dioxide and 1-Deoxy-D-xylulose. The latter compound then interacts with a hydrogen ion through a NADPH driven 1-deoxy-D-xylulose 5-phosphate reductoisomerase resulting in a NADP and a 2-C-methyl-D-erythritol 4-phosphate. The latter compound then interacts with a cytidine triphosphate and a hydrogen ion through a 4-diphosphocytidyl-2C-methyl-D-erythritol synthase resulting in a pyrophosphate and a 4-(cytidine 5'-diphospho)-2-C-methyl-D-erythritol. The latter compound is then phosphorylated through an ATP driven 4-diphosphocytidyl-2-C-methylerythritol kinase resulting in a release of an ADP, a hydrogen ion and a 2-phospho-4-(cytidine 5'-diphospho)-2-C-methyl-D-erythritol. The latter compound then interacts with a 2C-methyl-D-erythritol 2,4-cyclodiphosphate synthase resulting in the release of a 2-C-methyl-D-erythritol-2,4-cyclodiphosphate resulting in the release of a cytidine monophosphate and 2-C-methyl-D-erythritol-2,4-cyclodiphosphate. The latter compound then interacts with a reduced flavodoxin through a 1-hydroxy-2-methyl-2-(E)-butenyl 4-diphosphate synthase resulting in the release of a water molecule, a hydrogen ion, an oxidized flavodoxin and a 1-hydroxy-2-methyl-2-(E)-butenyl 4-diphosphate. The compound 1-hydroxy-2-methyl-2-(E)-butenyl 4-diphosphate can interact with an NADPH,a hydrogen ion through a 1-hydroxy-2-methyl-2-(E)-butenyl 4-diphosphate reductase resulting in a NADP, a water molecule and either a Dimethylallylpyrophosphate or a Isopentenyl pyrophosphate. These two last compounds can be are isomers that can be produced through a isopentenyl diphosphate isomerase. Dimethylallylpyrophosphate interacts with the isopentenyl pyrophosphate through a geranyl diphosphate synthase / farnesyl diphosphate synthase resulting in a pyrophosphate and a geranyl--PP. The latter compound interacts with a Isopentenyl pyrophosphate through a geranyl diphosphate synthase / farnesyl diphosphate synthase resulting in the release of a pyrophosphate and a farnesyl pyrophosphate. The latter compound interacts with isopentenyl pyrophosphate either through a undecaprenyl diphosphate synthase resulting in a release of a pyrophosphate and a di-trans,octa-cis-undecaprenyl diphosphate or through a octaprenyl diphosphate synthase resulting in a pyrophosphate and an octaprenyl diphosphate

Pathway: Secondary Metabolites: Isoprenoid Biosynthesis (Nonmevalonate Pathway) (SMP0447223)